A KEGG organism pathway
Organism: Sphingobacterium daejeonense (Prokaryotes > Bacteria > Bacteroidota > Sphingobacterium) (part 2 of 2)
The steps and any description are KEGG's general ones. This genome's genes are matched to them by orthology.

Further reactions
  Pyruvate <=> Acetyl-CoA. Pyruvate + CoA + NAD+ <=> Acetyl-CoA + CO2 + NADH + H+ (R00209, EC 1.2.1.104). Catalysed by pyruvate dehydrogenase E1 component subunit alpha: acoA (NCTC13534_04810); pyruvate dehydrogenase E1 component subunit beta: bfmBAB (NCTC13534_05580); dihydrolipoyl dehydrogenase: lpd (NCTC13534_00708), NCTC13534_00712; pyruvate dehydrogenase E2 component (dihydrolipoyllysine-residue acetyltransferase): pdhC_2 (NCTC13534_04808), pdhC_3 (NCTC13534_04809).
  Pyruvate + Succinate semialdehyde <=> 2,4-Dihydroxyhept-2-enedioate. Succinate semialdehyde + Pyruvate <=> 2,4-Dihydroxyhept-2-enedioate (R01647, EC 4.1.2.52). Catalysed by 4-hydroxy-2-oxoheptanedioate aldolase: garL (NCTC13534_02133).
  Succinate semialdehyde <=> Succinate. Succinate semialdehyde + NAD+ + H2O <=> Succinate + NADH + H+ (R00713, EC 1.2.1.16). Catalysed by succinate-semialdehyde dehydrogenase / glutarate-semialdehyde dehydrogenase: gabD_1.
  Succinate semialdehyde <=> Succinate. Succinate semialdehyde + NADP+ + H2O <=> Succinate + NADPH + H+ (R00714, EC 1.2.1.16, 1.2.1.79). Catalysed by succinate-semialdehyde dehydrogenase / glutarate-semialdehyde dehydrogenase: gabD_1.
  L-Glutamate <=> L-Glutamine. 2 L-Glutamate + NADP+ <=> L-Glutamine + 2-Oxoglutarate + NADPH + H+ (R00114, EC 1.4.1.13). Catalysed by glutamate synthase (NADPH) large chain: gltB_1; glutamate synthase (NADPH) small chain: gltD.
  L-Glutamate <=> 2-Oxoglutarate. L-Glutamate + NAD+ + H2O <=> 2-Oxoglutarate + Ammonia + NADH + H+ (R00243, EC 1.4.1.3). Catalysed by glutamate dehydrogenase (NAD(P)+): gdhA_2.
  2-Oxoglutarate <=> Succinyl-CoA. 2-Oxoglutarate + CoA + NAD+ <=> Succinyl-CoA + CO2 + NADH + H+ (R08549, EC 1.2.1.105). Catalysed by 2-oxoglutarate dehydrogenase E1 component: sucA (NCTC13534_04184); dihydrolipoyl dehydrogenase: lpd, NCTC13534_00712; 2-oxoglutarate dehydrogenase E2 component (dihydrolipoamide succinyltransferase): sucB (NCTC13534_04185), pdhC_1 (NCTC13534_04427).
  L-Glutamate <=> L-Glutamyl-tRNA(Glu). tRNA(Glu) + L-Glutamate + ATP <=> L-Glutamyl-tRNA(Glu) + Diphosphate + AMP (R05578, EC 6.1.1.17). Catalysed by glutamyl-tRNA synthetase: gltX_3 (NCTC13534_00412).
  L-Glutamyl-tRNA(Glu) <=> (S)-4-Amino-5-oxopentanoate. L-Glutamyl-tRNA(Glu) + NADPH + H+ <=> (S)-4-Amino-5-oxopentanoate + tRNA(Glu) + NADP+ (R04109, EC 1.2.1.70). Catalysed by glutamyl-tRNA reductase: hemA (NCTC13534_00680).
  (S)-4-Amino-5-oxopentanoate <=> 5-Aminolevulinate. 5-Aminolevulinate <=> (S)-4-Amino-5-oxopentanoate (R02272, EC 5.4.3.8). Catalysed by glutamate-1-semialdehyde 2,1-aminomutase: hemL (NCTC13534_04702).
  5-Aminolevulinate <=> Porphobilinogen. 2 5-Aminolevulinate <=> Porphobilinogen + 2 H2O (R00036, EC 4.2.1.24). Catalysed by porphobilinogen synthase: hemB (NCTC13534_00677).
  Porphobilinogen <=> Hydroxymethylbilane. 4 Porphobilinogen + H2O <=> Hydroxymethylbilane + 4 Ammonia (R00084, EC 2.5.1.61). Catalysed by hydroxymethylbilane synthase: hemC (NCTC13534_00678).
  Hydroxymethylbilane <=> Uroporphyrinogen III. Hydroxymethylbilane <=> Uroporphyrinogen III + H2O (R03165, EC 4.2.1.75). Catalysed by uroporphyrinogen-III synthase: NCTC13534_04947.
  Uroporphyrinogen III <=> Precorrin 2. 2 S-Adenosyl-L-methionine + Uroporphyrinogen III <=> 2 S-Adenosyl-L-homocysteine + Precorrin 2 (R03194, EC 2.1.1.107). Catalysed by uroporphyrin-III C-methyltransferase: cysG_2 (NCTC13534_03110).
  3-Phospho-D-glycerate <=> 3-Phosphonooxypyruvate. 3-Phospho-D-glycerate + NAD+ <=> 3-Phosphonooxypyruvate + NADH + H+ (R01513, EC 1.1.1.95). Catalysed by D-3-phosphoglycerate dehydrogenase / 2-oxoglutarate reductase: serA_1 (NCTC13534_00609), serA_2 (NCTC13534_03209), serA_3 (NCTC13534_03720), NCTC13534_04989.
  Glycerone phosphate <=> Methylglyoxal. Glycerone phosphate <=> Methylglyoxal + Orthophosphate (R01016, EC 4.2.3.3). Catalysed by methylglyoxal synthase: mgsA (NCTC13534_02783).
  D-Ribose 5-phosphate <=> 5-Phospho-alpha-D-ribose 1-diphosphate. ATP + D-Ribose 5-phosphate <=> AMP + 5-Phospho-alpha-D-ribose 1-diphosphate (R01049, EC 2.7.6.1). Catalysed by ribose-phosphate pyrophosphokinase: prs (NCTC13534_04558).
  L-Serine <=> O-Acetyl-L-serine. L-Serine + Acetyl-CoA <=> O-Acetyl-L-serine + CoA (R00586, EC 2.3.1.30). Catalysed by serine O-acetyltransferase: cysE_1 (NCTC13534_03408), cysE_2 (NCTC13534_04452), cysE_3 (NCTC13534_04453), cysE_4 (NCTC13534_05279).
  L-Serine <=> 5,10-Methylenetetrahydromethanopterin. L-Serine + 5,6,7,8-Tetrahydromethanopterin <=> 5,10-Methylenetetrahydromethanopterin + Glycine + H2O (R09099, EC 2.1.2.1). Catalysed by glycine hydroxymethyltransferase: glyA_2.
  2-Phospho-D-glycerate <=> 3-Phospho-D-glycerate (R01518, EC 5.4.2.12). Catalysed by 2,3-bisphosphoglycerate-independent phosphoglycerate mutase: gpmI (NCTC13534_02488).
  alpha-D-Glucose 6-phosphate <=> beta-D-Fructose 6-phosphate (R02740, EC 5.3.1.9). Catalysed by glucose-6-phosphate isomerase: pgi.
  Homogentisate <=> 4-Maleylacetoacetate. Homogentisate + Oxygen <=> 4-Maleylacetoacetate (R02519, EC 1.13.11.5). Catalysed by homogentisate 1,2-dioxygenase: NCTC13534_03961.
  4-Hydroxybenzoate <=> Phenol. 4-Hydroxybenzoate <=> Phenol + CO2 (R01238, EC 4.1.1.61). Catalysed by flavin prenyltransferase: NCTC13534_02265.
  Formate <=> CO2. Formate + NAD+ <=> H+ + CO2 + NADH (R00519, EC 1.17.1.9). Catalysed by formate dehydrogenase iron-sulfur subunit: nqo1_2 (NCTC13534_05368).
  Formaldehyde <=> Formate. Formaldehyde + NAD+ + H2O <=> Formate + NADH + H+ (R00604, EC 1.2.1.46). Catalysed by glutathione-independent formaldehyde dehydrogenase: fdhA (NCTC13534_02153).
  S-(Hydroxymethyl)glutathione <=> S-Formylglutathione. S-(Hydroxymethyl)glutathione + NAD+ <=> S-Formylglutathione + NADH + H+ (R06983, EC 1.1.1.284). Catalysed by S-(hydroxymethyl)glutathione dehydrogenase / alcohol dehydrogenase: frmA (NCTC13534_03079).
  2-Dehydro-3-deoxy-D-gluconate <=> (4S)-4,6-Dihydroxy-2,5-dioxohexanoate. 2-Dehydro-3-deoxy-D-gluconate + NAD+ <=> (4S)-4,6-Dihydroxy-2,5-dioxohexanoate + NADH + H+ (R01542, EC 1.1.1.127). Catalysed by 2-dehydro-3-deoxy-D-gluconate 5-dehydrogenase: kduD_2 (NCTC13534_05030).
  L-Aspartate 4-semialdehyde <=> (2S,4S)-4-Hydroxy-2,3,4,5-tetrahydrodipicolinate. L-Aspartate 4-semialdehyde + Pyruvate <=> (2S,4S)-4-Hydroxy-2,3,4,5-tetrahydrodipicolinate + H2O (R10147, EC 4.3.3.7). Catalysed by 4-hydroxy-tetrahydrodipicolinate synthase: dapA (NCTC13534_02032).
  3-Hydroxypimeloyl-CoA <=> 3-Oxopimeloyl-CoA. 3-Hydroxypimeloyl-CoA + NAD+ <=> 3-Oxopimeloyl-CoA + NADH + H+ (R05305, EC 1.1.1.35). Catalysed by 3-hydroxyacyl-CoA dehydrogenase / enoyl-CoA hydratase / 3-hydroxybutyryl-CoA epimerase: fadB_1; 3-hydroxyacyl-CoA dehydrogenase: fadB_2.
  3-Oxopimeloyl-CoA <=> Glutaryl-CoA. 3-Oxopimeloyl-CoA + CoA <=> Glutaryl-CoA + Acetyl-CoA (R05586, EC 2.3.1.16). Catalysed by acetyl-CoA acyltransferase: thlA_3.
  Urea <=> HCO3- + Ammonia. Urea + 2 H2O <=> HCO3- + 2 Ammonia (R13420, EC 3.5.1.5). Catalysed by urease subunit alpha: ureC (NCTC13534_05103); urease subunit beta: ureB (NCTC13534_05104); urease subunit gamma: ureA (NCTC13534_05105).
  Ammonia <=> L-Glutamine. ATP + L-Glutamate + Ammonia <=> ADP + Orthophosphate + L-Glutamine (R00253, EC 6.3.1.2). Catalysed by glutamine synthetase: NCTC13534_03454.
  3'-Phosphoadenylyl sulfate <=> Adenylyl sulfate. 3'-Phosphoadenylyl sulfate + H2O <=> Adenylyl sulfate + Orthophosphate (R00508, EC 3.1.3.7). Catalysed by bifunctional oligoribonuclease and PAP phosphatase NrnA: nrnA (NCTC13534_04525).
  O-Succinyl-L-homoserine + Hydrogen sulfide <=> L-Homocysteine + Succinate (R01288, EC 2.5.1.-). Catalysed by O-succinylhomoserine sulfhydrylase: metZ (NCTC13534_04686).
  Hydrogen sulfide <=> Polysulfide. n Hydrogen sulfide + n Quinone <=> Polysulfide + n Hydroquinone (R10152, EC 1.8.5.4). Catalysed by sulfide:quinone oxidoreductase: fccB (NCTC13534_02723), NCTC13534_02724.
  Thiosulfate <=> Sulfite. Thiosulfate + Cyanide ion <=> Sulfite + Thiocyanate (R01931, EC 2.8.1.1). Catalysed by thiosulfate/3-mercaptopyruvate sulfurtransferase: sseA (NCTC13534_04340).
  UDP-glucose <=> UDP-glucuronate. UDP-glucose + H2O + 2 NAD+ <=> UDP-glucuronate + 2 NADH + 2 H+ (R00286, EC 1.1.1.22). Catalysed by UDPglucose 6-dehydrogenase: tuaD_2 (NCTC13534_05293).
  Ethanol <=> Acetaldehyde. Ethanol + NAD+ <=> Acetaldehyde + NADH + H+ (R00754, EC 1.1.1.1). Catalysed by S-(hydroxymethyl)glutathione dehydrogenase / alcohol dehydrogenase: frmA.
  D-Fructose 1-phosphate <=> Glycerone phosphate. D-Fructose 1-phosphate <=> Glycerone phosphate + D-Glyceraldehyde (R02568, EC 4.1.2.13). Catalysed by fructose-bisphosphate aldolase, class II: fba_1, fba_2; fructose-bisphosphate aldolase, class I: fbaB_2.
  D-Glucose 1-phosphate <=> alpha-D-Glucose. D-Glucose 1-phosphate + H2O <=> alpha-D-Glucose + Orthophosphate (R00947, EC 3.1.3.10). Catalysed by glucose-1-phosphatase: yihX (NCTC13534_03279).
  alpha-D-Glucose <=> beta-D-Glucose (R01602, EC 5.1.3.3). Catalysed by aldose 1-epimerase: mro_2 (NCTC13534_00693), mro_3 (NCTC13534_05161).
  beta-D-Glucose <=> D-Glucono-1,5-lactone. beta-D-Glucose + NAD+ <=> D-Glucono-1,5-lactone + NADH + H+ (R01520, EC 1.1.1.47). Catalysed by glucose 1-dehydrogenase: cpnA_2 (NCTC13534_02163).
  D-Glucono-1,5-lactone <=> D-Gluconic acid. D-Glucono-1,5-lactone + H2O <=> D-Gluconic acid (R01519, EC 3.1.1.17). Catalysed by gluconolactonase: gnl (NCTC13534_03580).
  beta-D-Glucose <=> D-Glucono-1,5-lactone. beta-D-Glucose + NADP+ <=> D-Glucono-1,5-lactone + NADPH + H+ (R01521, EC 1.1.1.47). Catalysed by glucose 1-dehydrogenase: cpnA_2.
  beta-D-Glucose <=> beta-D-Glucose 6-phosphate. ATP + beta-D-Glucose <=> ADP + beta-D-Glucose 6-phosphate (R01600, EC 2.7.1.2). Catalysed by glucokinase: glkA (NCTC13534_03467).
  alpha-D-Glucose <=> alpha-D-Glucose 6-phosphate. ATP + alpha-D-Glucose <=> ADP + alpha-D-Glucose 6-phosphate (R01786, EC 2.7.1.2). Catalysed by glucokinase: glkA.
  D-Glucose 1-phosphate <=> alpha-D-Glucose 6-phosphate (R00959, EC 5.4.2.2). Catalysed by phosphoglucomutase: pgcA (NCTC13534_00053).
  Butanoyl-CoA <=> Crotonoyl-CoA. Butanoyl-CoA + NAD+ <=> Crotonoyl-CoA + NADH + H+ (R01171, EC 1.3.1.44). Catalysed by enoyl-[acyl-carrier protein] reductase / trans-2-enoyl-CoA reductase (NAD+): NCTC13534_02919.
  myo-Inositol <=> 2,4,6/3,5-Pentahydroxycyclohexanone. myo-Inositol + NAD+ <=> 2,4,6/3,5-Pentahydroxycyclohexanone + NADH + H+ (R01183, EC 1.1.1.18). Catalysed by myo-inositol 2-dehydrogenase / D-chiro-inositol 1-dehydrogenase: iolG_2 (NCTC13534_01469), idhA (NCTC13534_04016).
  2,4,6/3,5-Pentahydroxycyclohexanone <=> 3D-3,5/4-Trihydroxycyclohexane-1,2-dione. 2,4,6/3,5-Pentahydroxycyclohexanone <=> 3D-3,5/4-Trihydroxycyclohexane-1,2-dione + H2O (R02782, EC 4.2.1.44). Catalysed by inosose dehydratase: NCTC13534_02158, NCTC13534_02774.
  Benzoyl phosphate <=> Benzoate. Benzoyl phosphate + H2O <=> Benzoate + Orthophosphate (R01421, EC 3.6.1.7). Catalysed by acylphosphatase: acyP (NCTC13534_04974).
  D-Glucuronate <=> D-Fructuronate (R01482, EC 5.3.1.12). Catalysed by glucuronate isomerase: uxaC_1.
  Pyridoxamine <=> Pyridoxal. Pyridoxamine + H2O + Oxygen <=> Pyridoxal + Ammonia + Hydrogen peroxide (R01710, EC 1.4.3.5). Catalysed by pyridoxamine 5'-phosphate oxidase: pdxH (NCTC13534_03974).
  Pyridoxine <=> Pyridoxal. Pyridoxine + Oxygen <=> Pyridoxal + Hydrogen peroxide (R01711, EC 1.4.3.5). Catalysed by pyridoxamine 5'-phosphate oxidase: pdxH.
  L-Homoserine <=> O-Phospho-L-homoserine. ATP + L-Homoserine <=> ADP + O-Phospho-L-homoserine (R01771, EC 2.7.1.39). Catalysed by homoserine kinase: thrB (NCTC13534_01197).
  O-Phospho-L-homoserine <=> L-Threonine. O-Phospho-L-homoserine + H2O <=> L-Threonine + Orthophosphate (R01466, EC 4.2.3.1). Catalysed by threonine synthase: thrC (NCTC13534_01198).
  L-Homoserine <=> L-Aspartate 4-semialdehyde. L-Homoserine + NAD+ <=> L-Aspartate 4-semialdehyde + NADH + H+ (R01773, EC 1.1.1.3). Catalysed by homoserine dehydrogenase: hom_2 (NCTC13534_02027); bifunctional aspartokinase / homoserine dehydrogenase 1: thrA.
  L-Homoserine <=> L-Aspartate 4-semialdehyde. L-Homoserine + NADP+ <=> L-Aspartate 4-semialdehyde + NADPH + H+ (R01775, EC 1.1.1.3). Catalysed by homoserine dehydrogenase: hom_2; bifunctional aspartokinase / homoserine dehydrogenase 1: thrA.
  L-Homoserine <=> O-Succinyl-L-homoserine. Succinyl-CoA + L-Homoserine <=> CoA + O-Succinyl-L-homoserine (R01777, EC 2.3.1.46). Catalysed by homoserine O-acetyltransferase/O-succinyltransferase: metX (NCTC13534_02028).
  2,4-Diketo-3-deoxy-L-fuconate <=> (S)-Lactate. 2,4-Diketo-3-deoxy-L-fuconate + H2O <=> (S)-Lactate + Pyruvate (R10691, EC 3.7.1.26). Catalysed by 2,4-didehydro-3-deoxy-L-rhamnonate hydrolase: NCTC13534_02082.
  epsilon-Caprolactone <=> 6-Hydroxyhexanoic acid. epsilon-Caprolactone + H2O <=> 6-Hydroxyhexanoic acid (R03751, EC 3.1.1.17). Catalysed by gluconolactonase: gnl.
  LL-2,6-Diaminoheptanedioate <=> meso-2,6-Diaminoheptanedioate (R02735, EC 5.1.1.7). Catalysed by diaminopimelate epimerase: dapF (NCTC13534_00418).
  meso-2,6-Diaminoheptanedioate <=> L-Lysine. meso-2,6-Diaminoheptanedioate <=> L-Lysine + CO2 (R00451, EC 4.1.1.20). Catalysed by diaminopimelate decarboxylase: lysA (NCTC13534_03207).
  L-Fucose <=> L-Fuculose (R03163, EC 5.3.1.25, 5.3.1.3). Catalysed by L-fucose/D-arabinose isomerase: fucI (NCTC13534_02089).
  2-Carboxy-2,5-dihydro-5-oxofuran-2-acetate <=> 2-Oxo-2,3-dihydrofuran-5-acetate. 2-Carboxy-2,5-dihydro-5-oxofuran-2-acetate <=> 2-Oxo-2,3-dihydrofuran-5-acetate + CO2 (R03470, EC 4.1.1.44). Catalysed by 4-carboxymuconolactone decarboxylase: argF'_3 (NCTC13534_04769).
  D-Allose 6-phosphate <=> D-Allulose 6-phosphate (R09030, EC 5.3.1.6). Catalysed by ribose 5-phosphate isomerase B: rpiB.
  3-Hydroxy-3-(4-methylpent-3-en-1-yl)glutaryl-CoA <=> 7-Methyl-3-oxo-6-octenoyl-CoA. 3-Hydroxy-3-(4-methylpent-3-en-1-yl)glutaryl-CoA <=> 7-Methyl-3-oxo-6-octenoyl-CoA + Acetate (R08090, EC 4.1.3.4). Catalysed by hydroxymethylglutaryl-CoA lyase: yngG (NCTC13534_05626).
  7-Methyl-3-oxo-6-octenoyl-CoA <=> 5-Methylhex-4-enoyl-CoA + Acetyl-CoA. 7-Methyl-3-oxo-6-octenoyl-CoA + CoA <=> 5-Methylhex-4-enoyl-CoA + Acetyl-CoA (R08091, EC 2.3.1.16). Catalysed by acetyl-CoA acyltransferase: thlA_3.
  (2E)-5-Methylhexa-2,4-dienoyl-CoA <=> 3-Hydroxy-5-methylhex-4-enoyl-CoA. (2E)-5-Methylhexa-2,4-dienoyl-CoA + H2O <=> 3-Hydroxy-5-methylhex-4-enoyl-CoA (R08093, EC 4.2.1.17). Catalysed by 3-hydroxyacyl-CoA dehydrogenase / enoyl-CoA hydratase / 3-hydroxybutyryl-CoA epimerase: fadB_1.
  3-Hydroxy-5-methylhex-4-enoyl-CoA <=> 5-Methyl-3-oxo-4-hexenoyl-CoA. 3-Hydroxy-5-methylhex-4-enoyl-CoA + NAD+ <=> 5-Methyl-3-oxo-4-hexenoyl-CoA + NADH + H+ (R08094, EC 1.1.1.35). Catalysed by 3-hydroxyacyl-CoA dehydrogenase: NCTC13534_04906; 3-hydroxyacyl-CoA dehydrogenase / enoyl-CoA hydratase / 3-hydroxybutyryl-CoA epimerase: fadB_1.
  5-Methyl-3-oxo-4-hexenoyl-CoA <=> 3-Methylcrotonyl-CoA. 5-Methyl-3-oxo-4-hexenoyl-CoA + CoA <=> 3-Methylcrotonyl-CoA + Acetyl-CoA (R08095, EC 2.3.1.16). Catalysed by acetyl-CoA acyltransferase: thlA_3.
  O-Phospho-L-serine <=> 3-Phosphonooxypyruvate. O-Phospho-L-serine + 2-Oxoglutarate <=> 3-Phosphonooxypyruvate + L-Glutamate (R04173, EC 2.6.1.52). Catalysed by phosphoserine aminotransferase: serC_1 (NCTC13534_03210), serC_2 (NCTC13534_03211), serC_3 (NCTC13534_05490), serC_4 (NCTC13534_05491).
  2,3,4,5-Tetrahydrodipicolinate <=> N-Succinyl-2-L-amino-6-oxoheptanedioate. Succinyl-CoA + 2,3,4,5-Tetrahydrodipicolinate + H2O <=> CoA + N-Succinyl-2-L-amino-6-oxoheptanedioate (R04365, EC 2.3.1.117). Catalysed by 2,3,4,5-tetrahydropyridine-2,6-dicarboxylate N-succinyltransferase: dapD (NCTC13534_00552).
  N-Succinyl-LL-2,6-diaminoheptanedioate <=> N-Succinyl-2-L-amino-6-oxoheptanedioate. N-Succinyl-LL-2,6-diaminoheptanedioate + 2-Oxoglutarate <=> N-Succinyl-2-L-amino-6-oxoheptanedioate + L-Glutamate (R04475, EC 2.6.1.17). Catalysed by acetylornithine/N-succinyldiaminopimelate aminotransferase: argD_3 (NCTC13534_04771), lat_1 (NCTC13534_04867).
  Chloroacetaldehyde <=> Chloroacetic acid. Chloroacetaldehyde + NAD+ + H2O <=> Chloroacetic acid + NADH + H+ (R05286, EC 1.2.1.3). Catalysed by aldehyde dehydrogenase (NAD+): calB, NCTC13534_01076.
  trans-3-Chloro-2-propene-1-ol <=> trans-3-Chloroallyl aldehyde. trans-3-Chloro-2-propene-1-ol + NAD+ <=> trans-3-Chloroallyl aldehyde + NADH + H+ (R05233, EC 1.1.1.1). Catalysed by S-(hydroxymethyl)glutathione dehydrogenase / alcohol dehydrogenase: frmA.
  trans-3-Chloroallyl aldehyde <=> trans-3-Chloroacrylic acid. trans-3-Chloroallyl aldehyde + H2O <=> trans-3-Chloroacrylic acid + 2 H+ (R05237, EC 1.2.1.3). Catalysed by aldehyde dehydrogenase (NAD+): calB, NCTC13534_01076.
  cis-3-Chloro-2-propene-1-ol <=> cis-3-Chloroallyl aldehyde. cis-3-Chloro-2-propene-1-ol + NAD+ <=> cis-3-Chloroallyl aldehyde + NADH + H+ (R05234, EC 1.1.1.1). Catalysed by S-(hydroxymethyl)glutathione dehydrogenase / alcohol dehydrogenase: frmA.
  cis-3-Chloroallyl aldehyde <=> cis-3-Chloroacrylic acid. cis-3-Chloroallyl aldehyde + H2O <=> cis-3-Chloroacrylic acid + 2 H+ (R05238, EC 1.2.1.3). Catalysed by aldehyde dehydrogenase (NAD+): calB, NCTC13534_01076.
  Benzoylacetyl-CoA <=> Benzoyl-CoA. Benzoylacetyl-CoA + CoA <=> Benzoyl-CoA + Acetyl-CoA (R05506, EC 2.3.1.16). Catalysed by acetyl-CoA acyltransferase: thlA_3.
  D-Mannonate <=> 2-Dehydro-3-deoxy-D-gluconate. D-Mannonate <=> 2-Dehydro-3-deoxy-D-gluconate + H2O (R05606, EC 4.2.1.8). Catalysed by mannonate dehydratase: uxuA_2 (NCTC13534_00869).
  1-Hydroxymethylnaphthalene <=> 1-Naphthaldehyde. 1-Hydroxymethylnaphthalene + NAD+ <=> 1-Naphthaldehyde + NADH + H+ (R06917, EC 1.1.1.1). Catalysed by S-(hydroxymethyl)glutathione dehydrogenase / alcohol dehydrogenase: frmA.
  (2-Naphthyl)methanol <=> 2-Naphthaldehyde. (2-Naphthyl)methanol + NAD+ <=> 2-Naphthaldehyde + NADH + H+ (R06927, EC 1.1.1.1). Catalysed by S-(hydroxymethyl)glutathione dehydrogenase / alcohol dehydrogenase: frmA.
  3-Hydroxy-5-oxohexanoate <=> 3-Hydroxy-5-oxohexanoyl-CoA. 3-Hydroxy-5-oxohexanoate + Acetyl-CoA <=> 3-Hydroxy-5-oxohexanoyl-CoA + Acetate (R07832, EC 2.8.3.8). Catalysed by acetate CoA/acetoacetate CoA-transferase alpha subunit: scoA_2 (NCTC13534_04619).
  L-Fucose <=> L-Fucono-1,5-lactone. L-Fucose + NAD+ <=> L-Fucono-1,5-lactone + NADH + H+ (R08926, EC 1.1.1.122). Catalysed by D-threo-aldose 1-dehydrogenase: fdh (NCTC13534_02670).
  L-Fucono-1,5-lactone <=> L-Fuconate. L-Fucono-1,5-lactone + H2O <=> L-Fuconate (R10689, EC 3.1.1.120). Catalysed by L-fucono-1,5-lactonase: NCTC13534_02083.
  1D-chiro-Inositol <=> 1-Keto-D-chiro-inositol. 1D-chiro-Inositol + NAD+ <=> 1-Keto-D-chiro-inositol + NADH + H+ (R09951, EC 1.1.1.369). Catalysed by myo-inositol 2-dehydrogenase / D-chiro-inositol 1-dehydrogenase: iolG_2, idhA.
  beta-L-Fucopyranose <=> L-Fucono-1,5-lactone. beta-L-Fucopyranose + NADP+ <=> L-Fucono-1,5-lactone + NADPH + H+ (R13105, EC 1.1.1.435). Catalysed by L-fucose dehydrogenase: srlD (NCTC13534_02085).
  3,24-Dioxocholest-4-en-26-oyl-CoA <=> 3-Oxochol-4-en-24-oyl-CoA. 3,24-Dioxocholest-4-en-26-oyl-CoA + CoA <=> 3-Oxochol-4-en-24-oyl-CoA + Propanoyl-CoA (R13467, EC 2.3.1.16). Catalysed by acetyl-CoA acyltransferase: thlA_3.
  3,22-Dioxochol-4-en-24-oyl-CoA <=> 3-Oxopregnene-20-carboxyl-CoA. 3,22-Dioxochol-4-en-24-oyl-CoA + CoA <=> 3-Oxopregnene-20-carboxyl-CoA + Acetyl-CoA (R13471, EC 2.3.1.16). Catalysed by acetyl-CoA acyltransferase: thlA_3.
  3-[(3aS,4S,5R,7aS)-5-Hydroxy-7a-methyl-1-oxooctahydro-1H-inden-4-yl]-3-oxopropanoyl-CoA <=> (3aS,4S,5R,7aS)-5-Hydroxy-7a-methyl-1-oxooctahydro-1H-indene-4-carboxyl-CoA + Acetyl-CoA. 3-[(3aS,4S,5R,7aS)-5-Hydroxy-7a-methyl-1-oxooctahydro-1H-inden-4-yl]-3-oxopropanoyl-CoA + CoA <=> (3aS,4S,5R,7aS)-5-Hydroxy-7a-methyl-1-oxooctahydro-1H-indene-4-carboxyl-CoA + Acetyl-CoA (R13479, EC 2.3.1.16). Catalysed by acetyl-CoA acyltransferase: thlA_3.
  9-Carboxy-6-methyl-3,7-dioxononanoyl-CoA <=> 7-Carboxy-4-methyl-5-oxoheptanoyl-CoA. 9-Carboxy-6-methyl-3,7-dioxononanoyl-CoA + CoA <=> 7-Carboxy-4-methyl-5-oxoheptanoyl-CoA + Acetyl-CoA (R13483, EC 2.3.1.16). Catalysed by acetyl-CoA acyltransferase: thlA_3.

Other genes on the map
  kduI (NCTC13534_05033): 4-deoxy-L-threo-5-hexosulose-uronate ketol-isomerase [K01815; EC 5.3.1.17]

The pathway described above: Microbial metabolism in diverse environments - Sphingobacterium daejeonense
KEGG pathway sdj01120

Modules complete in this genome
  Pentose phosphate pathway, non-oxidative phase, fructose-6P => ribose-5P (M00007)
  CAM (Crassulacean acid metabolism), dark (M00168)
  Methylcitrate cycle (M00982)
